Peptide metabolism in Bacteroides vulgatus ERR2230150
Subsystem of AGORA2 Bacteroides vulgatus ERR2230150, a genome-scale metabolic model of Bacteroides vulgatus ERR2230150, version 2.01. It holds 18 reactions and 6 genes.

1. Hydrolysis of L-alanyl-L-aspartate (ALAASP1c), EC 3.4.11.23
   L-alanyl-L-aspartate + H2O <-> L-alanine + L-aspartate  (cytosol)
   Genes: (ERR2230150.contigs.RAST.CDS.860 or ERR2230150.contigs.RAST.CDS.1901) or ERR2230150.contigs.RAST.CDS.4053 or (ERR2230150.contigs.RAST.CDS.3652 or ERR2230150.contigs.RAST.CDS.2769) or ERR2230150.contigs.RAST.CDS.704 or ERR2230150.contigs.RAST.CDS.704
   MetaNetX MNXR63966

2. Hydrolysis of L-alanyl-L-glutamine (ALAGLN1c), EC 3.4.11.23
   L-alanyl-L-glutamine + H2O <-> L-alanine + L-glutamine  (cytosol)
   Genes: (ERR2230150.contigs.RAST.CDS.1901 or ERR2230150.contigs.RAST.CDS.860) or ERR2230150.contigs.RAST.CDS.4053 or (ERR2230150.contigs.RAST.CDS.2769 or ERR2230150.contigs.RAST.CDS.3652) or ERR2230150.contigs.RAST.CDS.704 or ERR2230150.contigs.RAST.CDS.704
   MetaNetX MNXR63967

3. Hydrolysis of L-alanyl-L-glutamate (ALAGLU1c), EC 3.4.11.23
   L-alanyl-L-glutamate + H2O <-> L-alanine + L-glutamate  (cytosol)
   Genes: (ERR2230150.contigs.RAST.CDS.1901 or ERR2230150.contigs.RAST.CDS.860) or ERR2230150.contigs.RAST.CDS.4053 or (ERR2230150.contigs.RAST.CDS.2769 or ERR2230150.contigs.RAST.CDS.3652) or ERR2230150.contigs.RAST.CDS.704 or ERR2230150.contigs.RAST.CDS.704
   MetaNetX MNXR46338

4. Hydrolysis of L-alanylglycine (ALAGLY1c), EC 3.4.11.23
   L-alanylglycine + H2O <-> L-alanine + Glycine  (cytosol)
   Genes: (ERR2230150.contigs.RAST.CDS.1901 or ERR2230150.contigs.RAST.CDS.860) or ERR2230150.contigs.RAST.CDS.4053 or (ERR2230150.contigs.RAST.CDS.2769 or ERR2230150.contigs.RAST.CDS.3652) or ERR2230150.contigs.RAST.CDS.704 or ERR2230150.contigs.RAST.CDS.704
   MetaNetX MNXR63968

5. Hydrolysis of L-alanyl-L-histidine (ALAHIS1c), EC 3.4.11.23
   L-alanyl-L-histidine + H2O <-> L-alanine + L-histidine  (cytosol)
   Genes: (ERR2230150.contigs.RAST.CDS.1901 or ERR2230150.contigs.RAST.CDS.860) or ERR2230150.contigs.RAST.CDS.4053 or (ERR2230150.contigs.RAST.CDS.2769 or ERR2230150.contigs.RAST.CDS.3652) or ERR2230150.contigs.RAST.CDS.704 or ERR2230150.contigs.RAST.CDS.704
   MetaNetX MNXR63969

6. Hydrolysis of L-alanyl-L-leucine (ALALEU1c), EC 3.4.11.23
   L-alanyl-L-leucine + H2O <-> L-alanine + L-leucine  (cytosol)
   Genes: (ERR2230150.contigs.RAST.CDS.860 or ERR2230150.contigs.RAST.CDS.1901) or ERR2230150.contigs.RAST.CDS.4053 or (ERR2230150.contigs.RAST.CDS.2769 or ERR2230150.contigs.RAST.CDS.3652) or ERR2230150.contigs.RAST.CDS.704 or ERR2230150.contigs.RAST.CDS.704
   MetaNetX MNXR14387

7. Hydrolysis of L-alanyl-L-threonine (ALATHR1c), EC 3.4.11.23
   L-alanyl-L-threonine + H2O <-> L-alanine + L-threonine  (cytosol)
   Genes: (ERR2230150.contigs.RAST.CDS.1901 or ERR2230150.contigs.RAST.CDS.860) or ERR2230150.contigs.RAST.CDS.4053 or (ERR2230150.contigs.RAST.CDS.2769 or ERR2230150.contigs.RAST.CDS.3652) or ERR2230150.contigs.RAST.CDS.704 or ERR2230150.contigs.RAST.CDS.704
   MetaNetX MNXR80879

8. Hydrolysis of L-methionyl-L-alanine (METALA1c), EC 3.4.11.23
   H2O + L-methionyl-L-alanine <-> L-alanine + L-methionine  (cytosol)
   Genes: (ERR2230150.contigs.RAST.CDS.860 or ERR2230150.contigs.RAST.CDS.1901) or ERR2230150.contigs.RAST.CDS.4053 or (ERR2230150.contigs.RAST.CDS.2769 or ERR2230150.contigs.RAST.CDS.3652) or ERR2230150.contigs.RAST.CDS.704 or ERR2230150.contigs.RAST.CDS.704
   MetaNetX MNXR80876

9. Hydrolysis of Glycyl-L-methionine (GLYMET1c), EC 3.4.11.23
   Glycyl-L-methionine + H2O <-> Glycine + L-methionine  (cytosol)
   Genes: (ERR2230150.contigs.RAST.CDS.860 or ERR2230150.contigs.RAST.CDS.1901) or ERR2230150.contigs.RAST.CDS.4053 or (ERR2230150.contigs.RAST.CDS.3652 or ERR2230150.contigs.RAST.CDS.2769) or ERR2230150.contigs.RAST.CDS.704 or ERR2230150.contigs.RAST.CDS.704
   MetaNetX MNXR63965

10. Hydrolysis of Glycyl-L-asparagine (GLYASN1c), EC 3.4.11.23
   Glycyl-L-asparagine + H2O <-> L-asparagine + Glycine  (cytosol)
   Genes: (ERR2230150.contigs.RAST.CDS.860 or ERR2230150.contigs.RAST.CDS.1901) or ERR2230150.contigs.RAST.CDS.4053 or (ERR2230150.contigs.RAST.CDS.3652 or ERR2230150.contigs.RAST.CDS.2769) or ERR2230150.contigs.RAST.CDS.704 or ERR2230150.contigs.RAST.CDS.704
   MetaNetX MNXR63971

11. Hydrolysis of Glycyl-L-aspartate (GLYASP1c), EC 3.4.11.23
   Glycyl-L-aspartate + H2O <-> L-aspartate + Glycine  (cytosol)
   Genes: (ERR2230150.contigs.RAST.CDS.1901 or ERR2230150.contigs.RAST.CDS.860) or ERR2230150.contigs.RAST.CDS.4053 or (ERR2230150.contigs.RAST.CDS.2769 or ERR2230150.contigs.RAST.CDS.3652) or ERR2230150.contigs.RAST.CDS.704 or ERR2230150.contigs.RAST.CDS.704
   MetaNetX MNXR63975

12. Hydrolysis of Glycyl-L-glutamine (GLYGLN1c), EC 3.4.11.23
   Glycyl-L-glutamine + H2O <-> L-glutamine + Glycine  (cytosol)
   Genes: (ERR2230150.contigs.RAST.CDS.1901 or ERR2230150.contigs.RAST.CDS.860) or ERR2230150.contigs.RAST.CDS.4053 or (ERR2230150.contigs.RAST.CDS.2769 or ERR2230150.contigs.RAST.CDS.3652) or ERR2230150.contigs.RAST.CDS.704 or ERR2230150.contigs.RAST.CDS.704
   MetaNetX MNXR63972

13. Hydrolysis of Glycyl-L-glutamate (GLYGLU1c), EC 3.4.11.23
   Glycyl-L-glutamate + H2O <-> L-glutamate + Glycine  (cytosol)
   Genes: (ERR2230150.contigs.RAST.CDS.1901 or ERR2230150.contigs.RAST.CDS.860) or ERR2230150.contigs.RAST.CDS.4053 or (ERR2230150.contigs.RAST.CDS.3652 or ERR2230150.contigs.RAST.CDS.2769) or ERR2230150.contigs.RAST.CDS.704 or ERR2230150.contigs.RAST.CDS.704
   MetaNetX MNXR63973

14. Hydrolysis of Glycylleucine (GLYLEUHYDROc), EC 3.4.11.2
   Glycylleucine + H2O <-> Glycine + L-leucine  (cytosol)
   Genes: (ERR2230150.contigs.RAST.CDS.1901 or ERR2230150.contigs.RAST.CDS.860) or ERR2230150.contigs.RAST.CDS.4053 or (ERR2230150.contigs.RAST.CDS.2769 or ERR2230150.contigs.RAST.CDS.3652) or ERR2230150.contigs.RAST.CDS.704 or ERR2230150.contigs.RAST.CDS.704
   MetaNetX MNXR100349

15. Hydrolysis of Glycylphenylalanine (GLYPHEHYc), EC 3.4.11.2
   Glycylphenylalanine + H2O <-> Glycine + L-phenylalanine  (cytosol)
   Genes: (ERR2230150.contigs.RAST.CDS.860 or ERR2230150.contigs.RAST.CDS.1901) or ERR2230150.contigs.RAST.CDS.4053 or (ERR2230150.contigs.RAST.CDS.3652 or ERR2230150.contigs.RAST.CDS.2769) or ERR2230150.contigs.RAST.CDS.704 or ERR2230150.contigs.RAST.CDS.704
   MetaNetX MNXR100357

16. Hydrolysis of Prolylglycine (GLYPROPRO1c), EC 3.4.13.18
   Glycylproline + H2O <-> Glycine + L-proline  (cytosol)
   Genes: (ERR2230150.contigs.RAST.CDS.860 or ERR2230150.contigs.RAST.CDS.1901) or ERR2230150.contigs.RAST.CDS.4053 or (ERR2230150.contigs.RAST.CDS.3652 or ERR2230150.contigs.RAST.CDS.2769) or ERR2230150.contigs.RAST.CDS.704 or ERR2230150.contigs.RAST.CDS.704
   MetaNetX MNXR100360

17. Hydrolysis of Glycyl-L-tyrosine (GLYTYR1c), EC 3.4.11.23
   Glycyl-L-tyrosine + H2O <-> Glycine + L-tyrosine  (cytosol)
   Genes: (ERR2230150.contigs.RAST.CDS.1901 or ERR2230150.contigs.RAST.CDS.860) or ERR2230150.contigs.RAST.CDS.4053 or (ERR2230150.contigs.RAST.CDS.2769 or ERR2230150.contigs.RAST.CDS.3652) or ERR2230150.contigs.RAST.CDS.704 or ERR2230150.contigs.RAST.CDS.704
   MetaNetX MNXR29607

18. Gly-Cys aminopeptidase (AMPTASEGC)
   Gly-Cys + H2O -> L-cysteine + Glycine  (cytosol)
   Genes: (ERR2230150.contigs.RAST.CDS.1901 or ERR2230150.contigs.RAST.CDS.860) or ERR2230150.contigs.RAST.CDS.4053 or (ERR2230150.contigs.RAST.CDS.3652 or ERR2230150.contigs.RAST.CDS.2769) or ERR2230150.contigs.RAST.CDS.704 or ERR2230150.contigs.RAST.CDS.704
   MetaNetX MNXR29604

Genes: ERR2230150.contigs.RAST.CDS.860, ERR2230150.contigs.RAST.CDS.1901, ERR2230150.contigs.RAST.CDS.4053, ERR2230150.contigs.RAST.CDS.3652, ERR2230150.contigs.RAST.CDS.2769, ERR2230150.contigs.RAST.CDS.704